One subsystem of AGORA 1.03 Providencia rustigianii DSM 4541, a genome-scale metabolic model of Providencia rustigianii DSM 4541: 24 reactions and 56 genes.

- L-aspartate(1-) + ATP → 4-Phospho-L-aspartate + ADP in the cytosol. aspartate kinase, irreversible, encoded by 500637.6.peg.2462 or 500637.6.peg.362 or 500637.6.peg.4634 or 500637.6.peg.479 or 500637.6.peg.6728 or 500637.6.peg.6926 or 500637.6.peg.7152 or 500637.6.peg.798.
- L-Aspartate 4-semialdehyde + NADP+ + phosphate ⇌ 4-Phospho-L-aspartate + H+ + NADPH in the cytosol. aspartate-semialdehyde dehydrogenase (EC 1.2.1.11), encoded by 500637.6.peg.1667 or 500637.6.peg.5867 or 500637.6.peg.6996 or 500637.6.peg.86.
- Choline sulfate + H2O → Choline + H+ + sulfate in the cytosol. Choline sulfate sulfohydrolase (EC 3.1.6.6), encoded by 500637.6.peg.409 or 500637.6.peg.6681.
- Choline + NAD+ → betaine aldehyde + H+ + NADH in the cytosol. choline dehydrogenase (EC 1.1.1, 1.1.1.1), encoded by 500637.6.peg.1590 or 500637.6.peg.2723 or 500637.6.peg.4144 or 500637.6.peg.6404.
- betaine aldehyde + H2O + NAD+ → glycine betaine + 2 H+ + NADH in the cytosol. betaine-aldehyde dehydrogenase (EC 1.2.1.8), encoded by 500637.6.peg.2722 or 500637.6.peg.4145.
- betaine aldehyde + H2O + NADP+ → glycine betaine + 2 H+ + NADPH in the cytosol. betaine-aldehyde dehydrogenase (EC 1.2.1.8), encoded by 500637.6.peg.2722 or 500637.6.peg.4145.
- H+ + 3-hydroxypyruvate + NADH ⇌ D-glycerate + NAD+ in the cytosol. glycerate dehydrogenase, encoded by 500637.6.peg.2932 or 500637.6.peg.3934.
- H+ + 3-hydroxypyruvate + NADPH ⇌ D-glycerate + NADP+ in the cytosol. Glycerate dehydrogenase (NADP), encoded by 500637.6.peg.2932 or 500637.6.peg.3934.
- L-homoserine + NAD+ ⇌ L-Aspartate 4-semialdehyde + H+ + NADH in the cytosol. homoserine dehydrogenase (NADH), encoded by 500637.6.peg.362 or 500637.6.peg.479 or 500637.6.peg.6728 or 500637.6.peg.7152.
- L-homoserine + NADP+ ⇌ L-Aspartate 4-semialdehyde + H+ + NADPH in the cytosol. homoserine dehydrogenase (NADPH) (EC 1.1.1.3), encoded by 500637.6.peg.362 or 500637.6.peg.479 or 500637.6.peg.6728 or 500637.6.peg.7152.
- ATP + L-homoserine → ADP + H+ + O-phosphonato-L-homoserine(2-) in the cytosol. homoserine kinase (EC 2.7.1.39), encoded by 500637.6.peg.2912 or 500637.6.peg.363 or 500637.6.peg.3954 or 500637.6.peg.6727.
- H2O + O-phosphonato-L-homoserine(2-) → phosphate + L-threonine in the cytosol. Threonine Synthase (EC 4.2.3.1), encoded by 500637.6.peg.364 or 500637.6.peg.6726.
- L-threonine → acetaldehyde + Glycine in the cytosol. Threonine aldolase, encoded by 500637.6.peg.3198 or 500637.6.peg.3749 or 500637.6.peg.5484 or 500637.6.peg.873.
- Glycine + H+ + Lipoylprotein → S-Aminomethyldihydrolipoylprotein + CO2 in the cytosol. glycine-cleavage complex (EC 1.4.4.2), encoded by 500637.6.peg.2181 or 500637.6.peg.6185.
- S-Aminomethyldihydrolipoylprotein + 5,6,7,8-Tetrahydrofolate → Dihydrolipolprotein + 5,10-Methylenetetrahydrofolate + Ammonium in the cytosol. glycine cleavage complex (EC 2.1.2.10), encoded by (500637.6.peg.2179 and 500637.6.peg.2180) or (500637.6.peg.6186 and 500637.6.peg.6187).
- Dihydrolipolprotein + NAD+ → H+ + Lipoylprotein + NADH in the cytosol. glycine-cleavage complex (EC 1.8.1.4), encoded by 500637.6.peg.2161 or (500637.6.peg.2180 and 500637.6.peg.2181) or (500637.6.peg.6185 and 500637.6.peg.6186) or 500637.6.peg.6205.
- L-serine + 5,6,7,8-Tetrahydrofolate ⇌ Glycine + H2O + 5,10-Methylenetetrahydrofolate in the cytosol. Glycine Hydroxymethyltransferase, Reversible (EC 2.1.2.1), encoded by 500637.6.peg.2423 or 500637.6.peg.5941.
- Acetyl-CoA + Glycine ⇌ L-2-amino-3-oxobutanoic acid + CoA in the cytosol. glycine C-acetyltransferase (EC 2.3.1.29, 2.3.1.37), encoded by 500637.6.peg.35 or 500637.6.peg.7047.
- L-2-amino-3-oxobutanoic acid + H+ → ammonioacetone + CO2 in the cytosol. L-2-amino-3-oxobutanoate decarboxylation (spontaneous) (EC 1.1.1.381), no gene assigned.
- NAD+ + L-threonine → L-2-amino-3-oxobutanoic acid + H+ + NADH in the cytosol. L-threonine dehydrogenase (EC 1.1.1.103), encoded by 500637.6.peg.34 or 500637.6.peg.7048.
- L-threonine → 2-Oxobutanoate + Ammonium in the cytosol. L-Threonine Deaminase (EC 4.3.1.19), encoded by 500637.6.peg.4904 or 500637.6.peg.528.
- 3-Phospho-D-glycerate + NAD+ ⇌ 3-phosphonatooxypyruvate(3-) + H+ + NADH in the cytosol. 3-Phospho-D-glycerateNAD+ 2-oxidoreductase, encoded by 500637.6.peg.2172 or 500637.6.peg.6194.
- 3-phosphonatooxypyruvate(3-) + L-glutamate(1-) → 2-Oxoglutarate + O-Phospho-L-serine in the cytosol. Phosphoserine Transaminase (EC 2.6.1.52), encoded by 500637.6.peg.3428 or 500637.6.peg.4332.
- H2O + O-Phospho-L-serine → phosphate + L-serine in the cytosol. Phosphoserine Phosphatase (L-Serine) (EC 3.1.3.3), encoded by 500637.6.peg.1429 or 500637.6.peg.349 or 500637.6.peg.4926 or 500637.6.peg.6741.

Subsystem: Glycine, serine, alanine, and threonine metabolism